SRR22360817_bin.27 (ParkinsonLab/Chicken_microbiome): L-phenylalanine degradation VI (Stickland reaction)
Organism: an organism or community that the file does not name
10 reactions and 2 genes.

reaction | equation | compartment | EC | gene rule | PMID
L-Tryptophan:2-oxoglutarate aminotransferase | 2-Oxoglutarate + L-Tryptophan ⇌ L-Glutamate + Indolepyruvate | cytosol | 2.6.1.1, 2.6.1.57, 2.6.1.27 | k141_52653_1279_155 | -
L-Phenylalanine:2-oxoglutarate aminotransferase | 2-Oxoglutarate + L-Phenylalanine ⇌ L-Glutamate + Phenylpyruvate | cytosol | 2.6.1.1, 2.6.1.57, 2.6.1.27 | k141_52653_1279_155 | -
5-Hydroxy-L-tryptophan:2-oxoglutarate aminotransferase | 2-Oxoglutarate + 5-Hydroxy-L-tryptophan ⇌ L-Glutamate + 5-Hydroxyindolepyruvate | cytosol | 2.6.1.1, 2.6.1.57, 2.6.1.27 | k141_52653_1279_155 | -
Phenyllactate:NAD+ oxidoreductase | NAD + PLCT ⇌ H+ + Phenylpyruvate + NADH | cytosol | 1.1.1.110, 1.1.1.222 | k141_80437_3801_4763 | -
Phenyllactate:NADP+ oxidoreductase | NADP + PLCT ⇌ H+ + Phenylpyruvate + NADPH | cytosol | 1.1.1.110, 1.1.1.222 | k141_80437_3801_4763 | -
Indolelactate:NAD+ oxidoreductase | NAD + Indolelactate ⇌ H+ + Indolepyruvate + NADH | cytosol | 1.1.1.110, 1.1.1.222 | k141_80437_3801_4763 | -
4-hydroxyphenyllactate:NAD+ oxidoreductase | NAD + HPL ⇌ H+ + NADH + p-hydroxyphenylpyruvate | cytosol | 1.1.1.110, 1.1.1.222 | k141_80437_3801_4763 | -
(R)-3-(4-hydroxyphenyl)lactate:NAD+ 2-oxidoreductase | NAD + (R)-3-(4-Hydroxyphenyl)lactate ⇌ H+ + NADH + p-hydroxyphenylpyruvate | cytosol | 1.1.1.110, 1.1.1.222 | k141_80437_3801_4763 | -
4-Hydroxyphenyllactate:NADP+ oxidoreductase | NADP + HPL ⇌ H+ + p-hydroxyphenylpyruvate + NADPH | cytosol | 1.1.1.110, 1.1.1.222 | k141_80437_3801_4763 | -
(R)-3-(4-hydroxyphenyl)lactate:NADP+ 2-oxidoreductase | NADP + (R)-3-(4-Hydroxyphenyl)lactate ⇌ H+ + p-hydroxyphenylpyruvate + NADPH | cytosol | 1.1.1.110, 1.1.1.222 | k141_80437_3801_4763 | -